Alanine, aspartate and glutamate metabolism - Streptococcus agalactiae 09mas018883
KEGG pathway sagm00250
Organism: Streptococcus agalactiae 09mas018883 (Prokaryotes > Bacteria > Bacilli > Streptococcus)
The steps and any description are KEGG's general ones. This genome's genes are matched to them by orthology.
Class: Metabolism > Amino acid metabolism

## Reactions
* Succinate semialdehyde => Succinate. Succinate semialdehyde + NAD+ + H2O <=> Succinate + NADH + H+ (R00713, EC 1.2.1.16). Catalysed by succinate-semialdehyde dehydrogenase / glutarate-semialdehyde dehydrogenase: BSA_11950.
* Succinate semialdehyde => Succinate. Succinate semialdehyde + NADP+ + H2O <=> Succinate + NADPH + H+ (R00714, EC 1.2.1.16, 1.2.1.79). Catalysed by succinate-semialdehyde dehydrogenase / glutarate-semialdehyde dehydrogenase: BSA_11950.
* L-Glutamate <=> Ammonia + 2-Oxoglutarate. L-Glutamate + NADP+ + H2O <=> 2-Oxoglutarate + Ammonia + NADPH + H+ (R00248, EC 1.4.1.4). Catalysed by glutamate dehydrogenase (NADP+): BSA_14140.
* L-Glutamate => L-Glutamine. ATP + L-Glutamate + Ammonia <=> ADP + Orthophosphate + L-Glutamine (R00253, EC 6.3.1.2). Catalysed by glutamine synthetase: BSA_18340.
* L-Glutamine => Ammonia + L-Glutamate. L-Glutamine + H2O <=> L-Glutamate + Ammonia (R00256, EC 6.3.5.5). Catalysed by carbamoyl-phosphate synthase large subunit: BSA_11160, BSA_14430; carbamoyl-phosphate synthase small subunit: BSA_11170, BSA_14440.
* L-Glutamine => Carbamoyl phosphate. 2 ATP + L-Glutamine + HCO3- + H2O <=> 2 ADP + Orthophosphate + L-Glutamate + Carbamoyl phosphate (R00575, EC 6.3.5.5). Catalysed by carbamoyl-phosphate synthase large subunit: BSA_11160, BSA_14430; carbamoyl-phosphate synthase small subunit: BSA_11170, BSA_14440.
* L-Glutamine => D-Glucosamine 6-phosphate. L-Glutamine + D-Fructose 6-phosphate <=> L-Glutamate + D-Glucosamine 6-phosphate (R00768, EC 2.6.1.16). Catalysed by glutamine---fructose-6-phosphate transaminase (isomerizing): BSA_10050.
* L-Glutamine => 5-Phosphoribosylamine. 5-Phosphoribosylamine + Diphosphate + L-Glutamate <=> L-Glutamine + 5-Phospho-alpha-D-ribose 1-diphosphate + H2O (R01072, EC 2.4.2.14). Catalysed by amidophosphoribosyltransferase: BSA_590.
* L-Alanine <=> Pyruvate. L-Alanine + 2-Oxoglutarate <=> Pyruvate + L-Glutamate (R00258, EC 2.6.1.2). Catalysed by alanine-synthesizing transaminase: BSA_17340.
* L-Aspartate => L-Asparagine. ATP + L-Aspartate + Ammonia <=> AMP + Diphosphate + L-Asparagine (R00483, EC 6.3.1.1). Catalysed by aspartate--ammonia ligase: BSA_5400.
* L-Asparagine => L-Aspartate. L-Asparagine + H2O <=> L-Aspartate + Ammonia (R00485, EC 3.5.1.1). Catalysed by L-asparaginase: BSA_17370.
* L-Asparagine => 2-Oxosuccinamate. L-Asparagine + 2-Oxo acid <=> 2-Oxosuccinamate + L-Amino acid (R01346, EC 2.6.1.14). Catalysed by asparagine---oxo-acid transaminase: BSA_6130.
* L-Aspartate => N6-(1,2-Dicarboxyethyl)-AMP. GTP + IMP + L-Aspartate <=> GDP + Orthophosphate + N6-(1,2-Dicarboxyethyl)-AMP (R01135, EC 6.3.4.4). Catalysed by adenylosuccinate synthase: BSA_18890.
* N6-(1,2-Dicarboxyethyl)-AMP => Fumarate. N6-(1,2-Dicarboxyethyl)-AMP <=> Fumarate + AMP (R01083, EC 4.3.2.2). Catalysed by adenylosuccinate lyase: BSA_800.
* L-Aspartate => N-Carbamoyl-L-aspartate. Carbamoyl phosphate + L-Aspartate <=> Orthophosphate + N-Carbamoyl-L-aspartate (R01397, EC 2.1.3.2). Catalysed by aspartate carbamoyltransferase catalytic subunit: BSA_11180.
* L-Aspartate => N-(L-Arginino)succinate. ATP + L-Citrulline + L-Aspartate <=> AMP + Diphosphate + N-(L-Arginino)succinate (R01954, EC 6.3.4.5). Catalysed by argininosuccinate synthase: BSA_1770.
* N-(L-Arginino)succinate => Fumarate. N-(L-Arginino)succinate <=> Fumarate + L-Arginine (R01086, EC 4.3.2.1). Catalysed by argininosuccinate lyase: BSA_1780.

## Compounds on the reference map, across all species
Ammonia; Pyruvate; L-Glutamate; 2-Oxoglutarate; Oxaloacetate; L-Alanine; Succinate; L-Aspartate; L-Glutamine; Fumarate; L-Asparagine; Citrate; Carbamoyl phosphate; Succinate semialdehyde; 4-Aminobutanoate; D-Glucosamine 6-phosphate; D-Aspartate; N-Carbamoyl-L-aspartate; 2-Oxoglutaramate; N-Acetyl-L-aspartate; 2-Oxosuccinamate; 5-Phosphoribosylamine; N-(L-Arginino)succinate; N6-(1,2-Dicarboxyethyl)-AMP; (S)-1-Pyrroline-5-carboxylate; N-Acetylaspartylglutamate; beta-Citryl-L-glutamate; N-Acetylaspartylglutamylglutamate

## Related pathways
* Glycolysis / Gluconeogenesis; Citrate cycle (TCA cycle); Arginine biosynthesis; Purine metabolism; Pyrimidine metabolism; Glycine, serine and threonine metabolism; Monobactam biosynthesis; Lysine biosynthesis; Arginine and proline metabolism; Cyanoamino acid metabolism; D-Amino acid metabolism; Glutathione metabolism; Amino sugar and nucleotide sugar metabolism; Pyruvate metabolism; Glyoxylate and dicarboxylate metabolism; Butanoate metabolism; C5-Branched dibasic acid metabolism; Nicotinate and nicotinamide metabolism; Pantothenate and CoA biosynthesis; Nitrogen metabolism
